A KEGG organism pathway
Organism: Yersinia pestis Pestoides F (biovar Antiqua) (Prokaryotes > Bacteria > Enterobacteria > Yersinia)
Projected from a reference pathway through KEGG orthologs, so not all of it need apply to this organism.

Reactions
sn-Glycerol 3-phosphate => 1-Acyl-sn-glycerol 3-phosphate. sn-Glycerol 3-phosphate + Acyl-CoA <=> 1-Acyl-sn-glycerol 3-phosphate + CoA (R00851, EC 2.3.1.15). Catalysed by glycerol-3-phosphate O-acyltransferase: YPDSF_3659.
1-Acyl-sn-glycerol 3-phosphate => Phosphatidate. Phosphatidate + CoA <=> 1-Acyl-sn-glycerol 3-phosphate + Acyl-CoA (R02241, EC 2.3.1.51). Catalysed by 1-acyl-sn-glycerol-3-phosphate acyltransferase: YPDSF_0455.
Glycerol => sn-Glycerol 3-phosphate. ATP + Glycerol <=> ADP + sn-Glycerol 3-phosphate (R00847, EC 2.7.1.30). Catalysed by glycerol kinase: YPDSF_3048, YPDSF_3813.
Acyl phosphate + sn-Glycerol 3-phosphate => 1-Acyl-sn-glycerol 3-phosphate. Acyl phosphate + sn-Glycerol 3-phosphate <=> 1-Acyl-sn-glycerol 3-phosphate + Orthophosphate (R12241, EC 2.3.1.275). Catalysed by acyl phosphate:glycerol-3-phosphate acyltransferase: YPDSF_0431.
1,2-Diacyl-sn-glycerol => Phosphatidate. ATP + 1,2-Diacyl-sn-glycerol <=> ADP + Phosphatidate (R02240, EC 2.7.1.107). Catalysed by diacylglycerol kinase (ATP): YPDSF_3658.
Digalactosyl-diacylglycerol => 1,2-Diacyl-3-beta-D-galactosyl-sn-glycerol. Digalactosyl-diacylglycerol + H2O <=> 1,2-Diacyl-3-beta-D-galactosyl-sn-glycerol + D-Galactose (R04470, EC 3.2.1.22). Catalysed by alpha-galactosidase: YPDSF_1394.
Glycerone => Glycerone phosphate. Phosphoenolpyruvate + Glycerone <=> Pyruvate + Glycerone phosphate (R01012, EC 2.7.1.121). Catalysed by phosphoenolpyruvate---glycerone phosphotransferase subunit DhaK: YPDSF_3011; phosphoenolpyruvate---glycerone phosphotransferase subunit DhaL: YPDSF_3012.
D-Glycerate => 2-Phospho-D-glycerate. D-Glycerate + ATP <=> 2-Phospho-D-glycerate + ADP (R08572, EC 2.7.1.165). Catalysed by glycerate 2-kinase: YPDSF_3346.
Acyl-[acyl-carrier protein] => Acyl phosphate. Acyl-[acyl-carrier protein] + Orthophosphate <=> Acyl phosphate + Acyl-carrier protein (R12240, EC 2.3.1.274). Catalysed by phosphate acyltransferase: YPDSF_1851.

The pathway described above: Glycerolipid metabolism - Yersinia pestis Pestoides F (biovar Antiqua)
KEGG pathway ypp00561
Class: Metabolism > Lipid metabolism
